One subsystem of Model Exported from COBRA Toolbox (hongzhonglu/digital_cell_course), a genome-scale metabolic model of Saccharomyces cerevisiae S288C: 3822 reactions and 554 genes (part 21 of 26).
The model file names no subsystems; reactions are grouped by the subsystem or pathway that their identifiers have in BiGG, VMH, KEGG or MetaCyc, so a group may be only a fragment of its pathway.

- butanoyl-CoA [peroxisome] ⇌ butanoyl-CoA [mitochondrion]. butyryl-CoA transport, mitochondrial, no gene assigned.
- hexanoyl-CoA [peroxisome] ⇌ hexanoyl-CoA [mitochondrion]. hexanoyl-CoA transport, mitochondrial, no gene assigned.
- octanoyl-CoA [peroxisome] ⇌ octanoyl-CoA [mitochondrion]. octanoyl-CoA transport, mitochondrial, no gene assigned.
- decanoyl-CoA [peroxisome] + AMP [peroxisome] + diphosphate [peroxisome] + 7.34904e-06 YER015W [cytoplasm] → CoA [peroxisome] + ATP [peroxisome] + decanoate [peroxisome]. fatty-acid--CoA ligase (decanoate), encoded by FAA2 [YER015W].
- CoA [peroxisome] + ATP [peroxisome] + decanoate [peroxisome] + 1.05257e-05 YER015W [cytoplasm] → decanoyl-CoA [peroxisome] + AMP [peroxisome] + diphosphate [peroxisome]. fatty-acid--CoA ligase (decanoate), encoded by FAA2 [YER015W].
- decanoyl-CoA [peroxisome] + H2O [peroxisome] + 0.000179863 YJR019C [cytoplasm] → H+ [peroxisome] + CoA [peroxisome] + decanoate [peroxisome]. peroxisomal acyl-CoA thioesterase, encoded by TES1 [YJR019C].
- decanoate [cytoplasm] ⇌ decanoate [peroxisome]. fatty acid transport, no gene assigned.
- decanoyl-CoA [peroxisome] ⇌ decanoyl-CoA [mitochondrion]. decanoyl-CoA transport, mitochondrial, no gene assigned.
- lauroyl-CoA [peroxisome] + AMP [peroxisome] + diphosphate [peroxisome] + 3.54294e-05 YER015W [cytoplasm] → CoA [peroxisome] + ATP [peroxisome] + laurate [peroxisome]. fatty-acid--CoA ligase (dodecanoate), encoded by FAA2 [YER015W].
- CoA [peroxisome] + ATP [peroxisome] + laurate [peroxisome] + 6.0355e-06 YER015W [cytoplasm] → lauroyl-CoA [peroxisome] + AMP [peroxisome] + diphosphate [peroxisome]. fatty-acid--CoA ligase (dodecanoate), encoded by FAA2 [YER015W].
- lauroyl-CoA [peroxisome] + H2O [peroxisome] + 0.000809729 YJR019C [cytoplasm] → H+ [peroxisome] + CoA [peroxisome] + laurate [peroxisome]. peroxisomal acyl-CoA thioesterase, encoded by TES1 [YJR019C].
- laurate [peroxisome] + 4.06748e-05 YKL188C [cytoplasm] + 4.06748e-05 YPL147W [cytoplasm] → laurate [cytoplasm]. fatty acid transport, encoded by PXA2 [YKL188C] and PXA1 [YPL147W].
- laurate [cytoplasm] + 1.85502e-05 YKL188C [cytoplasm] + 1.85502e-05 YPL147W [cytoplasm] → laurate [peroxisome]. fatty acid transport, encoded by PXA2 [YKL188C] and PXA1 [YPL147W].
- laurate [extracellular] ⇌ laurate [cytoplasm]. laurate (n-C12:0) transport, no gene assigned.
- laurate [cytoplasm] ⇌ laurate [endoplasmic reticulum membrane]. laurate transport, cytoplasm-ER membrane, no gene assigned.
- CoA [endoplasmic reticulum membrane] + ATP [endoplasmic reticulum membrane] + laurate [endoplasmic reticulum membrane] + 3.48792e-05 YOR317W [cytoplasm] → lauroyl-CoA [endoplasmic reticulum membrane] + AMP [endoplasmic reticulum membrane] + diphosphate [endoplasmic reticulum membrane]. fatty-acid--CoA ligase (dodecanoate), ER membrane, encoded by FAA1 [YOR317W].
- lauroyl-CoA [endoplasmic reticulum membrane] + malonyl-CoA [endoplasmic reticulum membrane] + H+ [endoplasmic reticulum membrane] + 0.000342992 YJL196C [cytoplasm] → CoA [endoplasmic reticulum membrane] + CO2 [endoplasmic reticulum membrane] + 3-oxotetradecanoyl-CoA [endoplasmic reticulum membrane]. elongase I (3-oxotetradecanoyl-CoA), encoded by ELO1 [YJL196C].
- H+ [endoplasmic reticulum membrane] + 3-oxotetradecanoyl-CoA [endoplasmic reticulum membrane] + NADPH [endoplasmic reticulum membrane] + 9.2174e-05 YBR159W [cytoplasm] → NADP(+) [endoplasmic reticulum membrane] + (S)-3-hydroxytetradecanoyl-CoA [endoplasmic reticulum membrane]. B-ketoacyl-CoA reductase ((S)-3-hydroxytetradecanoyl-CoA), encoded by IFA38 [YBR159W].
- (S)-3-hydroxytetradecanoyl-CoA [endoplasmic reticulum membrane] + 1.80181e-05 YJL097W [cytoplasm] → H2O [endoplasmic reticulum membrane] + trans-tetradec-2-enoyl-CoA [endoplasmic reticulum membrane]. B-hydroxyacyl-CoA dehydratase (trans-tetradec-2-enoyl-CoA), encoded by PHS1 [YJL097W].
- H2O [endoplasmic reticulum membrane] + trans-tetradec-2-enoyl-CoA [endoplasmic reticulum membrane] + 6.9893e-06 YJL097W [cytoplasm] → (S)-3-hydroxytetradecanoyl-CoA [endoplasmic reticulum membrane]. B-hydroxyacyl-CoA dehydratase (trans-tetradec-2-enoyl-CoA), encoded by PHS1 [YJL097W].
- H+ [endoplasmic reticulum membrane] + NADPH [endoplasmic reticulum membrane] + trans-tetradec-2-enoyl-CoA [endoplasmic reticulum membrane] + 0.000652674 YDL015C [cytoplasm] → myristoyl-CoA [endoplasmic reticulum membrane] + NADP(+) [endoplasmic reticulum membrane]. trans-2-enoyl-CoA reductase (n-C14:0CoA), encoded by TSC13 [YDL015C].
- malonyl-CoA [endoplasmic reticulum membrane] + H+ [endoplasmic reticulum membrane] + myristoyl-CoA [endoplasmic reticulum membrane] + 6.69406e-05 YJL196C [cytoplasm] → CoA [endoplasmic reticulum membrane] + CO2 [endoplasmic reticulum membrane] + 3-oxopalmitoyl-CoA [endoplasmic reticulum membrane]. elongase I (3-oxopalmitoyl-CoA), encoded by ELO1 [YJL196C].
- H+ [endoplasmic reticulum membrane] + 3-oxopalmitoyl-CoA [endoplasmic reticulum membrane] + NADPH [endoplasmic reticulum membrane] + 0.000194212 YBR159W [cytoplasm] → NADP(+) [endoplasmic reticulum membrane] + (S)-3-hydroxypalmitoyl-CoA [endoplasmic reticulum membrane]. B-ketoacyl-CoA reductase ((S)-3-hydroxypalmitoyl-CoA), encoded by IFA38 [YBR159W].
- (S)-3-hydroxypalmitoyl-CoA [endoplasmic reticulum membrane] + 8.47503e-05 YJL097W [cytoplasm] → H2O [endoplasmic reticulum membrane] + trans-hexadec-2-enoyl-CoA [endoplasmic reticulum membrane]. B-hydroxyacyl-CoA dehydratase (trans-hexadec-2-enoyl-CoA), encoded by PHS1 [YJL097W].
- H2O [endoplasmic reticulum membrane] + trans-hexadec-2-enoyl-CoA [endoplasmic reticulum membrane] + 1.68351e-06 YJL097W [cytoplasm] → (S)-3-hydroxypalmitoyl-CoA [endoplasmic reticulum membrane]. B-hydroxyacyl-CoA dehydratase (trans-hexadec-2-enoyl-CoA), encoded by PHS1 [YJL097W].
- H+ [endoplasmic reticulum membrane] + NADPH [endoplasmic reticulum membrane] + trans-hexadec-2-enoyl-CoA [endoplasmic reticulum membrane] + 0.000138433 YDL015C [cytoplasm] → palmitoyl-CoA [endoplasmic reticulum membrane] + NADP(+) [endoplasmic reticulum membrane]. trans-2-enoyl-CoA reductase (n-C16:0CoA), encoded by TSC13 [YDL015C].
- myristoyl-CoA [endoplasmic reticulum membrane] + AMP [endoplasmic reticulum membrane] + diphosphate [endoplasmic reticulum membrane] + 3.22852e-06 YMR246W [cytoplasm] → CoA [endoplasmic reticulum membrane] + ATP [endoplasmic reticulum membrane] + myristate [endoplasmic reticulum membrane]. fatty-acid--CoA ligase (tetradecanoate), ER membrane, encoded by FAA4 [YMR246W].
- CoA [endoplasmic reticulum membrane] + ATP [endoplasmic reticulum membrane] + myristate [endoplasmic reticulum membrane] + 4.48476e-06 YMR246W [cytoplasm] → myristoyl-CoA [endoplasmic reticulum membrane] + AMP [endoplasmic reticulum membrane] + diphosphate [endoplasmic reticulum membrane]. fatty-acid--CoA ligase (tetradecanoate), ER membrane, encoded by FAA4 [YMR246W].
- myristoyl-CoA [endoplasmic reticulum membrane] + AMP [endoplasmic reticulum membrane] + diphosphate [endoplasmic reticulum membrane] + 1.09009e-05 YOR317W [cytoplasm] → CoA [endoplasmic reticulum membrane] + ATP [endoplasmic reticulum membrane] + myristate [endoplasmic reticulum membrane]. fatty-acid--CoA ligase (tetradecanoate), ER membrane, encoded by FAA1 [YOR317W].
- CoA [endoplasmic reticulum membrane] + ATP [endoplasmic reticulum membrane] + myristate [endoplasmic reticulum membrane] + 4.26982e-06 YOR317W [cytoplasm] → myristoyl-CoA [endoplasmic reticulum membrane] + AMP [endoplasmic reticulum membrane] + diphosphate [endoplasmic reticulum membrane]. fatty-acid--CoA ligase (tetradecanoate), ER membrane, encoded by FAA1 [YOR317W].
- myristoyl-CoA [cytoplasm] ⇌ myristoyl-CoA [endoplasmic reticulum membrane]. myristoyl-CoA transport, cytoplasm-ER membrane, no gene assigned.
- myristate [cytoplasm] ⇌ myristate [endoplasmic reticulum membrane]. myristate transport, cytoplasm-ER membrane, no gene assigned.
- myristate [endoplasmic reticulum membrane] ⇌ myristate [lipid particle]. myristate transport, ER membrane-lipid particle, no gene assigned.
- CoA [lipid particle] + ATP [lipid particle] + myristate [lipid particle] + 7.50465e-07 YMR246W [cytoplasm] → diphosphate [lipid particle] + AMP [lipid particle] + myristoyl-CoA [lipid particle]. fatty-acid--CoA ligase (tetradecanoate), lipid particle, encoded by FAA4 [YMR246W].
- diphosphate [lipid particle] + AMP [lipid particle] + myristoyl-CoA [lipid particle] + 4.42666e-06 YMR246W [cytoplasm] → CoA [lipid particle] + ATP [lipid particle] + myristate [lipid particle]. fatty-acid--CoA ligase (tetradecanoate), lipid particle, encoded by FAA4 [YMR246W].
- CoA [lipid particle] + ATP [lipid particle] + myristate [lipid particle] + 5.84864e-05 YOR317W [cytoplasm] → diphosphate [lipid particle] + AMP [lipid particle] + myristoyl-CoA [lipid particle]. fatty-acid--CoA ligase (tetradecanoate), lipid particle, encoded by FAA1 [YOR317W].
- diphosphate [lipid particle] + AMP [lipid particle] + myristoyl-CoA [lipid particle] + 1.62559e-05 YOR317W [cytoplasm] → CoA [lipid particle] + ATP [lipid particle] + myristate [lipid particle]. fatty-acid--CoA ligase (tetradecanoate), lipid particle, encoded by FAA1 [YOR317W].
- myristoyl-CoA [cytoplasm] ⇌ myristoyl-CoA [lipid particle]. myristoyl-CoA transport, cytoplasm-lipid particle, no gene assigned.
- lauroyl-CoA [endoplasmic reticulum membrane] + AMP [endoplasmic reticulum membrane] + diphosphate [endoplasmic reticulum membrane] + 7.87392e-05 YOR317W [cytoplasm] → CoA [endoplasmic reticulum membrane] + ATP [endoplasmic reticulum membrane] + laurate [endoplasmic reticulum membrane]. fatty-acid--CoA ligase (dodecanoate), ER membrane, encoded by FAA1 [YOR317W].
- laurate [endoplasmic reticulum membrane] ⇌ laurate [lipid particle]. laurate transport, ER membrane-lipid particle, no gene assigned.
- CoA [lipid particle] + ATP [lipid particle] + laurate [lipid particle] + 8.92555e-05 YOR317W [cytoplasm] → diphosphate [lipid particle] + AMP [lipid particle] + lauroyl-CoA [lipid particle]. fatty-acid--CoA ligase (dodecanoate), lipid particle, encoded by FAA1 [YOR317W].
- diphosphate [lipid particle] + AMP [lipid particle] + lauroyl-CoA [lipid particle] + 6.34127e-06 YOR317W [cytoplasm] → CoA [lipid particle] + ATP [lipid particle] + laurate [lipid particle]. fatty-acid--CoA ligase (dodecanoate), lipid particle, encoded by FAA1 [YOR317W].
- lauroyl-CoA [cytoplasm] ⇌ lauroyl-CoA [lipid particle]. lauroyl-CoA transport, cytoplasm-lipid particle, no gene assigned.
- lauroyl-CoA [cytoplasm] ⇌ lauroyl-CoA [endoplasmic reticulum membrane]. lauroyl-CoA transport, cytoplasm-ER membrane, no gene assigned.
- myristoyl-CoA [peroxisome] + AMP [peroxisome] + diphosphate [peroxisome] + 2.19643e-05 YER015W [cytoplasm] → CoA [peroxisome] + ATP [peroxisome] + myristate [peroxisome]. fatty-acid--CoA ligase (tetradecanoate), encoded by FAA2 [YER015W].
- CoA [peroxisome] + ATP [peroxisome] + myristate [peroxisome] + 3.05003e-05 YER015W [cytoplasm] → myristoyl-CoA [peroxisome] + AMP [peroxisome] + diphosphate [peroxisome]. fatty-acid--CoA ligase (tetradecanoate), encoded by FAA2 [YER015W].
- myristoyl-CoA [peroxisome] + H2O [peroxisome] + 0.000307915 YJR019C [cytoplasm] → H+ [peroxisome] + CoA [peroxisome] + myristate [peroxisome]. peroxisomal acyl-CoA thioesterase, encoded by TES1 [YJR019C].
- myristate [peroxisome] + 1.04544e-05 YKL188C [cytoplasm] + 1.04544e-05 YPL147W [cytoplasm] → myristate [cytoplasm]. fatty acid transport, encoded by PXA2 [YKL188C] and PXA1 [YPL147W].
- myristate [cytoplasm] + 3.50475e-05 YKL188C [cytoplasm] + 3.50475e-05 YPL147W [cytoplasm] → myristate [peroxisome]. fatty acid transport, encoded by PXA2 [YKL188C] and PXA1 [YPL147W].
- myristate [extracellular] ⇌ myristate [cytoplasm]. myristate (n-C14:0) transport, no gene assigned.
- NAD [peroxisome] + (R)-3-hydroxyicosanoyl-CoA [peroxisome] + 1.14235e-05 YKR009C [cytoplasm] → H+ [peroxisome] + NADH [peroxisome] + 3-oxoicosanoyl-CoA [peroxisome]. 3-hydroxyacyl-CoA dehydrogenase (3-oxoicosanoyl-CoA), encoded by FOX2 [YKR009C].
- CoA [peroxisome] + 3-oxoicosanoyl-CoA [peroxisome] + 0.0010889 YIL160C [cytoplasm] → acetyl-CoA [peroxisome] + stearoyl-CoA [peroxisome]. acetyl-CoA C-acyltransferase (stearoyl-CoA), encoded by POT1 [YIL160C].
- NAD [peroxisome] + (R)-3-hydroxydocosanoyl-CoA [peroxisome] + 6.42929e-06 YKR009C [cytoplasm] → H+ [peroxisome] + NADH [peroxisome] + 3-oxodocosanoyl-CoA [peroxisome]. 3-hydroxyacyl-CoA dehydrogenase (3-oxodocosanoyl-CoA), encoded by FOX2 [YKR009C].
- CoA [peroxisome] + 3-oxodocosanoyl-CoA [peroxisome] + 0.000362068 YIL160C [cytoplasm] → acetyl-CoA [peroxisome] + icosanoyl-CoA [peroxisome]. acetyl-CoA C-acyltransferase (icosanoyl-CoA), encoded by POT1 [YIL160C].
- oxygen [peroxisome] + icosanoyl-CoA [peroxisome] + 6.42189e-05 YGL205W [cytoplasm] → hydrogen peroxide [peroxisome] + trans-icos-2-enoyl-CoA [peroxisome]. acyl-CoA oxidase (icosanoyl-CoA), encoded by POX1 [YGL205W].
- NAD [peroxisome] + (R)-3-hydroxy-cis-dodec-5-enoyl-CoA [peroxisome] + 2.19685e-05 YKR009C [cytoplasm] → H+ [peroxisome] + NADH [peroxisome] + 3-oxo-cis-dodec-5-enoyl-CoA [peroxisome]. 3-hydroxyacyl-CoA dehydrogenase (3-oxo-cis-dodec-5-enoyl-CoA), encoded by FOX2 [YKR009C].
- NAD [peroxisome] + (R)-3-hydroxy-cis-tetradec-5-enoyl-CoA [peroxisome] + 1.32918e-05 YKR009C [cytoplasm] → H+ [peroxisome] + NADH [peroxisome] + 3-oxo-cis-tetradec-5-enoyl-CoA [peroxisome]. 3-hydroxyacyl-CoA dehydrogenase (3-oxo-cis-tetradec-5-enoyl-CoA), encoded by FOX2 [YKR009C].
- cis-dodec-3-enoyl-CoA [peroxisome] + 5.7002e-05 YLR284C [cytoplasm] → 4 H+ [peroxisome] + trans-dodec-2-enoyl-CoA [peroxisome]. delta3,delta2-enoyl-CoA isomerase (cis-dodec-3-enoyl-CoA), encoded by ECI1 [YLR284C].
- trans-3,cis-5-dodecadienoyl-CoA [peroxisome] + 3.91628e-05 YOR180C [cytoplasm] → trans-2,trans-4-dodecadienoyl-CoA [peroxisome]. delta(3,5)-delta(2,4)-dienoyl-CoA isomerase (trans-3,cis-5-dodecadienoyl-CoA), encoded by DCI1 [YOR180C].
- H+ [peroxisome] + NADPH [peroxisome] + trans-2,trans-4-dodecadienoyl-CoA [peroxisome] + 1.08653e-05 YNL202W [cytoplasm] → NADP(+) [peroxisome] + trans-dodec-3-enoyl-CoA [peroxisome]. 2,4-dienoyl-CoA reductase (trans-2,trans-4-dodecadienoyl-CoA), encoded by SPS19 [YNL202W].
- isocitrate [peroxisome] + NADP(+) [peroxisome] + 2.04899e-05 YNL009W [cytoplasm] → 2-oxoglutarate [peroxisome] + CO2 [peroxisome] + NADPH [peroxisome]. isocitrate dehydrogenase (NADP+), peroxisomal, encoded by IDP3 [YNL009W].
- trans-3,cis-5-tetradecadienoyl-CoA [peroxisome] + 2.54664e-05 YOR180C [cytoplasm] → trans-2,trans-4-tetradecadienoyl-CoA [peroxisome]. delta(3,5)-delta(2,4)-dienoyl-CoA isomerase (trans-3,cis-5-tetradecadienoyl-CoA), encoded by DCI1 [YOR180C].
- H+ [peroxisome] + NADPH [peroxisome] + trans-2,trans-4-tetradecadienoyl-CoA [peroxisome] + 8.82643e-06 YNL202W [cytoplasm] → NADP(+) [peroxisome] + trans-tetradec-3-enoyl-CoA [peroxisome]. 2,4-dienoyl-CoA reductase (trans-2,trans-4-tetradecadienoyl-CoA), encoded by SPS19 [YNL202W].
- trans-tetradec-3-enoyl-CoA [peroxisome] + 2.93043e-05 YLR284C [cytoplasm] → 4 H+ [peroxisome] + trans-tetradec-2-enoyl-CoA [peroxisome]. delta3,delta2-enoyl-CoA isomerase (trans-tetradec-3-enoyl-CoA), encoded by ECI1 [YLR284C].
- H2O [mitochondrial membrane] + phosphatidylglycerol (1-18:0, 2-16:1) [mitochondrial membrane] + 0.000170904 YPL206C [cytoplasm] → 2 H+ [mitochondrial membrane] + glycerol 3-phosphate [mitochondrial membrane] + diglyceride (1-18:0, 2-16:1) [mitochondrial membrane]. PG phospholipase C (1-18:0, 2-16:1), mitochondrial membrane, encoded by PGC1 [YPL206C].
- glycerol 3-phosphate [mitochondrion] ⇌ glycerol 3-phosphate [mitochondrial membrane]. glycerol 3-phosphate transport, mitochondrion-mitochondrial membrane, no gene assigned.
- diglyceride (1-18:0, 2-16:1) [mitochondrial membrane] ⇌ diglyceride (1-18:0, 2-16:1) [cytoplasm]. diglyceride (1-18:0, 2-16:1) transport, mitochondrial membrane-cytoplasm, no gene assigned.
- diglyceride (1-18:0, 2-16:1) [nucleus] ⇌ diglyceride (1-18:0, 2-16:1) [cytoplasm]. diglyceride (1-18:0, 2-16:1) transport, nucleus-cytoplasm, no gene assigned.
- H2O [mitochondrial membrane] + phosphatidylglycerol (1-18:1, 2-16:1) [mitochondrial membrane] + 2.96372e-05 YPL206C [cytoplasm] → 2 H+ [mitochondrial membrane] + glycerol 3-phosphate [mitochondrial membrane] + diglyceride (1-18:1, 2-16:1) [mitochondrial membrane]. PG phospholipase C (1-18:1, 2-16:1), mitochondrial membrane, encoded by PGC1 [YPL206C].
- diglyceride (1-18:1, 2-16:1) [mitochondrial membrane] ⇌ diglyceride (1-18:1, 2-16:1) [cytoplasm]. diglyceride (1-18:1, 2-16:1) transport, mitochondrial membrane-cytoplasm, no gene assigned.
- diglyceride (1-18:1, 2-16:1) [nucleus] ⇌ diglyceride (1-18:1, 2-16:1) [cytoplasm]. diglyceride (1-18:1, 2-16:1) transport, nucleus-cytoplasm, no gene assigned.
- H2O [mitochondrial membrane] + phosphatidylglycerol (1-16:0, 2-18:1) [mitochondrial membrane] + 0.000303983 YPL206C [cytoplasm] → 2 H+ [mitochondrial membrane] + glycerol 3-phosphate [mitochondrial membrane] + diglyceride (1-16:0, 2-18:1) [mitochondrial membrane]. PG phospholipase C (1-16:0, 2-18:1), mitochondrial membrane, encoded by PGC1 [YPL206C].
- diglyceride (1-16:0, 2-18:1) [mitochondrial membrane] ⇌ diglyceride (1-16:0, 2-18:1) [cytoplasm]. diglyceride (1-16:0, 2-18:1) transport, mitochondrial membrane-cytoplasm, no gene assigned.
- diglyceride (1-16:0, 2-18:1) [nucleus] ⇌ diglyceride (1-16:0, 2-18:1) [cytoplasm]. diglyceride (1-16:0, 2-18:1) transport, nucleus-cytoplasm, no gene assigned.
- H2O [mitochondrial membrane] + phosphatidylglycerol (1-16:1, 2-18:1) [mitochondrial membrane] + 9.76825e-05 YPL206C [cytoplasm] → 2 H+ [mitochondrial membrane] + glycerol 3-phosphate [mitochondrial membrane] + diglyceride (1-16:1, 2-18:1) [mitochondrial membrane]. PG phospholipase C (1-16:1, 2-18:1), mitochondrial membrane, encoded by PGC1 [YPL206C].
- diglyceride (1-16:1, 2-18:1) [mitochondrial membrane] ⇌ diglyceride (1-16:1, 2-18:1) [cytoplasm]. diglyceride (1-16:1, 2-18:1) transport, mitochondrial membrane-cytoplasm, no gene assigned.
- diglyceride (1-16:1, 2-18:1) [nucleus] ⇌ diglyceride (1-16:1, 2-18:1) [cytoplasm]. diglyceride (1-16:1, 2-18:1) transport, nucleus-cytoplasm, no gene assigned.
- H2O [cell envelope] + 1-phosphatidyl-1D-myo-inositol 3-phosphate (1-18:0, 2-18:1) [cell envelope] + 8.4674e-05 YNL106C [cytoplasm] → 2 H+ [cell envelope] + 1-phosphatidyl-1D-myo-inositol (1-18:0, 2-18:1) [cell envelope] + phosphate [cell envelope]. PI 3-P phosphatase (1-18:0, 2-18:1), cell envelope, encoded by INP52 [YNL106C].
- H2O [cell envelope] + 1-phosphatidyl-1D-myo-inositol 3-phosphate (1-18:0, 2-18:1) [cell envelope] + 0.000121789 YOR109W [cytoplasm] → 2 H+ [cell envelope] + 1-phosphatidyl-1D-myo-inositol (1-18:0, 2-18:1) [cell envelope] + phosphate [cell envelope]. PI 3-P phosphatase (1-18:0, 2-18:1), cell envelope, encoded by INP53 [YOR109W].
- H2O [cell envelope] + 1-phosphatidyl-1D-myo-inositol 3-phosphate (1-18:1, 2-18:1) [cell envelope] + 9.2912e-05 YNL106C [cytoplasm] → 2 H+ [cell envelope] + 1-phosphatidyl-1D-myo-inositol (1-18:1, 2-18:1) [cell envelope] + phosphate [cell envelope]. PI 3-P phosphatase (1-18:1, 2-18:1), cell envelope, encoded by INP52 [YNL106C].
- H2O [cell envelope] + 1-phosphatidyl-1D-myo-inositol 3-phosphate (1-18:1, 2-18:1) [cell envelope] + 7.48167e-05 YOR109W [cytoplasm] → 2 H+ [cell envelope] + 1-phosphatidyl-1D-myo-inositol (1-18:1, 2-18:1) [cell envelope] + phosphate [cell envelope]. PI 3-P phosphatase (1-18:1, 2-18:1), cell envelope, encoded by INP53 [YOR109W].
- H2O [vacuolar membrane] + 1,2-diacylglycerol 3-diphosphate (1-16:0, 2-18:1) [vacuolar membrane] + 0.00022057 YDR284C [cytoplasm] → phosphate [vacuolar membrane] + 2 H+ [vacuolar membrane] + phosphatidate (1-16:0, 2-18:1) [vacuolar membrane]. DGPP phosphatase (1-16:0, 2-18:1), vacuolar membrane, encoded by DPP1 [YDR284C].
- H2O [Golgi membrane] + 1,2-diacylglycerol 3-diphosphate (1-16:0, 2-18:1) [Golgi membrane] + 1.80275e-07 YDR503C [cytoplasm] → phosphate [Golgi membrane] + 2 H+ [Golgi membrane] + phosphatidate (1-16:0, 2-18:1) [Golgi membrane]. DGPP phosphatase (1-16:0, 2-18:1), Golgi membrane, encoded by LPP1 [YDR503C].
- H2O [vacuolar membrane] + 1-acyl-sn-glycerol 3-phosphate (16:0) [vacuolar membrane] + 0.000440049 YDR284C [cytoplasm] → phosphate [vacuolar membrane] + 2 H+ [vacuolar membrane] + 1-monoglyceride (16:0) [vacuolar membrane]. lysoPA phosphatase (16:0), vacuolar membrane, encoded by DPP1 [YDR284C].
- H2O [vacuolar membrane] + 1-acyl-sn-glycerol 3-phosphate (16:1) [vacuolar membrane] + 0.000189796 YDR284C [cytoplasm] → phosphate [vacuolar membrane] + 2 H+ [vacuolar membrane] + 1-monoglyceride (16:1) [vacuolar membrane]. lysoPA phosphatase (16:1), vacuolar membrane, encoded by DPP1 [YDR284C].
- H2O [vacuolar membrane] + 1-acyl-sn-glycerol 3-phosphate (18:0) [vacuolar membrane] + 8.08315e-05 YDR284C [cytoplasm] → phosphate [vacuolar membrane] + 2 H+ [vacuolar membrane] + 1-monoglyceride (18:0) [vacuolar membrane]. lysoPA phosphatase (18:0), vacuolar membrane, encoded by DPP1 [YDR284C].
- H2O [vacuolar membrane] + 1-acyl-sn-glycerol 3-phosphate (18:1) [vacuolar membrane] + 0.000509495 YDR284C [cytoplasm] → phosphate [vacuolar membrane] + 2 H+ [vacuolar membrane] + 1-monoglyceride (18:1) [vacuolar membrane]. lysoPA phosphatase (18:1), vacuolar membrane, encoded by DPP1 [YDR284C].
- H2O [Golgi membrane] + 1-acyl-sn-glycerol 3-phosphate (16:0) [Golgi membrane] + 2.51095e-06 YDR503C [cytoplasm] → phosphate [Golgi membrane] + 2 H+ [Golgi membrane] + 1-monoglyceride (16:0) [Golgi membrane]. lysoPA phosphatase (16:0), Golgi membrane, encoded by LPP1 [YDR503C].
- H2O [Golgi membrane] + 1-acyl-sn-glycerol 3-phosphate (16:1) [Golgi membrane] + 5.30322e-07 YDR503C [cytoplasm] → phosphate [Golgi membrane] + 2 H+ [Golgi membrane] + 1-monoglyceride (16:1) [Golgi membrane]. lysoPA phosphatase (16:1), Golgi membrane, encoded by LPP1 [YDR503C].
- H2O [Golgi membrane] + 1-acyl-sn-glycerol 3-phosphate (18:0) [Golgi membrane] + 3.49997e-06 YDR503C [cytoplasm] → phosphate [Golgi membrane] + 2 H+ [Golgi membrane] + 1-monoglyceride (18:0) [Golgi membrane]. lysoPA phosphatase (18:0), Golgi membrane, encoded by LPP1 [YDR503C].
- H2O [Golgi membrane] + 1-acyl-sn-glycerol 3-phosphate (18:1) [Golgi membrane] + 1.21805e-05 YDR503C [cytoplasm] → phosphate [Golgi membrane] + 2 H+ [Golgi membrane] + 1-monoglyceride (18:1) [Golgi membrane]. lysoPA phosphatase (18:1), Golgi membrane, encoded by LPP1 [YDR503C].
- H2O [mitochondrion] + diglyceride (1-16:0, 2-18:1) [mitochondrion] + 0.000104462 YDR058C [cytoplasm] → H+ [mitochondrion] + 1-monoglyceride (16:0) [mitochondrion] + oleate [mitochondrion]. DAG lipase (1-16:0, 2-18:1), mitochondrion, encoded by TGL2 [YDR058C].
- H2O [mitochondrion] + diglyceride (1-16:1, 2-18:1) [mitochondrion] + 4.26348e-05 YDR058C [cytoplasm] → H+ [mitochondrion] + oleate [mitochondrion] + 1-monoglyceride (16:1) [mitochondrion]. DAG lipase (1-16:1, 2-18:1), mitochondrion, encoded by TGL2 [YDR058C].
- H2O [mitochondrion] + diglyceride (1-18:0, 2-18:1) [mitochondrion] + 9.41546e-05 YDR058C [cytoplasm] → H+ [mitochondrion] + oleate [mitochondrion] + 1-monoglyceride (18:0) [mitochondrion]. DAG lipase (1-18:0, 2-18:1), mitochondrion, encoded by TGL2 [YDR058C].
- H2O [mitochondrion] + diglyceride (1-18:1, 2-18:1) [mitochondrion] + 9.00299e-05 YDR058C [cytoplasm] → H+ [mitochondrion] + oleate [mitochondrion] + 1-monoglyceride (18:1) [mitochondrion]. DAG lipase (1-18:1, 2-18:1), mitochondrion, encoded by TGL2 [YDR058C].
- H2O [cytoplasm] + ATP [cytoplasm] + taurocholic acid [cytoplasm] + 4.48961e-05 YLL048C [cytoplasm] → H+ [cytoplasm] + phosphate [cytoplasm] + ADP [cytoplasm] + taurocholic acid [vacuole]. taurcholate via ABC system, encoded by YBT1 [YLL048C].
- (R)-mevalonate [extracellular] ⇌ (R)-mevalonate [cytoplasm]. (R)-mevalonate transport, no gene assigned.
- (R,R)-2,3-butanediol [cytoplasm] ⇌ (R,R)-2,3-butanediol [extracellular]. (R,R)-butanediol transport, no gene assigned.
- 2-methylbutyl acetate [cytoplasm] → 2-methylbutyl acetate [extracellular]. 2-methylbutyl transport, no gene assigned.
- 3-hexaprenyl-4,5-dihydroxybenzoic acid [cytoplasm] ⇌ 3-hexaprenyl-4,5-dihydroxybenzoic acid [mitochondrion]. 3-hexaprenyl-4,5-dihydroxybenzoate transport, no gene assigned.
- H+ [extracellular] + gamma-aminobutyrate [extracellular] + 0.000142351 YDL210W [cytoplasm] → H+ [cytoplasm] + gamma-aminobutyrate [cytoplasm]. 4-aminobutyrate transport, encoded by UGA4 [YDL210W].
- gamma-aminobutyrate [cytoplasm] ⇌ gamma-aminobutyrate [mitochondrion]. 4-aminobutyrate transport, no gene assigned.
- H+ [extracellular] + gamma-aminobutyrate [extracellular] + 0.000309848 YOR348C [cytoplasm] → H+ [cytoplasm] + gamma-aminobutyrate [cytoplasm]. 4-aminobutyrate transport, encoded by PUT4 [YOR348C].
- H+ [extracellular] + 5-aminolevulinate [extracellular] + 0.000387854 YDL210W [cytoplasm] → H+ [cytoplasm] + 5-aminolevulinate [cytoplasm]. 5-aminolevulinate transport, encoded by UGA4 [YDL210W].
- 5-formyltetrahydrofolic acid [extracellular] ⇌ 5-formyltetrahydrofolic acid [cytoplasm]. 5-formyltetrahydrofolic acid transport, no gene assigned.
- H+ [extracellular] + adenine [extracellular] + 2.86959e-05 YER056C [cytoplasm] → H+ [cytoplasm] + adenine [cytoplasm]. adenine transport, encoded by FCY2 [YER056C].
- adenine [cytoplasm] ⇌ adenine [mitochondrion]. adenine transport, no gene assigned.
- H+ [extracellular] + adenine [extracellular] + 4.87592e-06 YER060W [cytoplasm] → H+ [cytoplasm] + adenine [cytoplasm]. adenine transport, encoded by FCY21 [YER060W].
- H+ [extracellular] + adenine [extracellular] + 4.29645e-05 YER060W-A [cytoplasm] → H+ [cytoplasm] + adenine [cytoplasm]. adenine transport, encoded by FCY22 [YER060W-A].
- H+ [extracellular] + adenine [extracellular] + 3.11816e-05 YGL186C [cytoplasm] → H+ [cytoplasm] + adenine [cytoplasm]. adenine transport, encoded by TPN1 [YGL186C].
- H+ [extracellular] + adenosine [extracellular] + 9.61347e-05 YAL022C [cytoplasm] → H+ [cytoplasm] + adenosine [cytoplasm]. adenosine transport, encoded by FUN26 [YAL022C].
- ATP [mitochondrion] + ADP [cytoplasm] + 1.49821e-06 YBL030C [cytoplasm] → ATP [cytoplasm] + ADP [mitochondrion]. ADP/ATP transporter, encoded by PET9 [YBL030C].
- ATP [cytoplasm] + ADP [mitochondrion] + 1.31418e-06 YBL030C [cytoplasm] → ATP [mitochondrion] + ADP [cytoplasm]. ADP/ATP transporter, encoded by PET9 [YBL030C].
- ATP [mitochondrion] + ADP [cytoplasm] + 2.29942e-05 YBR085W [cytoplasm] → ATP [cytoplasm] + ADP [mitochondrion]. ADP/ATP transporter, encoded by AAC3 [YBR085W].
- ATP [cytoplasm] + ADP [mitochondrion] + 4.88188e-06 YBR085W [cytoplasm] → ATP [mitochondrion] + ADP [cytoplasm]. ADP/ATP transporter, encoded by AAC3 [YBR085W].
- ATP [mitochondrion] + ADP [cytoplasm] + 2.57595e-06 YMR056C [cytoplasm] → ATP [cytoplasm] + ADP [mitochondrion]. ADP/ATP transporter, encoded by AAC1 [YMR056C].
- ATP [cytoplasm] + ADP [mitochondrion] + 1.25722e-06 YMR056C [cytoplasm] → ATP [mitochondrion] + ADP [cytoplasm]. ADP/ATP transporter, encoded by AAC1 [YMR056C].
- H+ [peroxisome] + ATP [cytoplasm] + ADP [peroxisome] + 0.000115056 YPR128C [cytoplasm] → H+ [cytoplasm] + ADP [cytoplasm] + ATP [peroxisome]. ADP/ATP transporter, encoded by ANT1 [YPR128C].
- allantoate [extracellular] + 1.40377e-06 YJR152W [cytoplasm] → allantoate [cytoplasm]. allantoate uniport, encoded by DAL5 [YJR152W].
- allantoin [extracellular] + 6.58867e-07 YIR028W [cytoplasm] → allantoin [cytoplasm]. allantoin uniport, encoded by DAL4 [YIR028W].
- ammonium [extracellular] + 0.000177269 YDR384C [cytoplasm] → ammonium [cytoplasm]. ammonia transport, encoded by ATO3 [YDR384C].
- ammonium [cytoplasm] + 0.000591123 YDR384C [cytoplasm] → ammonium [extracellular]. ammonia transport, encoded by ATO3 [YDR384C].
- ammonium [extracellular] + 1.32356e-06 YGR121C [cytoplasm] → ammonium [cytoplasm]. ammonia transport, encoded by MEP1 [YGR121C].
- ammonium [cytoplasm] + 5.35806e-07 YGR121C [cytoplasm] → ammonium [extracellular]. ammonia transport, encoded by MEP1 [YGR121C].
- ammonium [extracellular] + 7.71653e-06 YNL142W [cytoplasm] → ammonium [cytoplasm]. ammonia transport, encoded by MEP2 [YNL142W].
- ammonium [cytoplasm] + 1.58566e-05 YNL142W [cytoplasm] → ammonium [extracellular]. ammonia transport, encoded by MEP2 [YNL142W].
- ammonium [extracellular] + 2.36785e-05 YPR138C [cytoplasm] → ammonium [cytoplasm]. ammonia transport, encoded by MEP3 [YPR138C].
- ammonium [cytoplasm] + 1.31582e-07 YPR138C [cytoplasm] → ammonium [extracellular]. ammonia transport, encoded by MEP3 [YPR138C].
- H+ [peroxisome] + ATP [cytoplasm] + AMP [peroxisome] + 2.94801e-06 YPR128C [cytoplasm] → H+ [cytoplasm] + AMP [cytoplasm] + ATP [peroxisome]. AMP/ATP transporter, encoded by ANT1 [YPR128C].
- H+ [extracellular] + biotin [extracellular] + 5.04494e-05 YGR065C [cytoplasm] → H+ [cytoplasm] + biotin [cytoplasm]. biotin uptake, encoded by VHT1 [YGR065C].
- CoA [cytoplasm] + 6.18933e-06 YHR002W [cytoplasm] → CoA [mitochondrion]. coenzyme A transport, encoded by LEU5 [YHR002W].
- H+ [cytoplasm] + CTP [cytoplasm] + CMP [mitochondrion] + 4.77074e-05 YBR192W [cytoplasm] → H+ [mitochondrion] + CMP [cytoplasm] + CTP [mitochondrion]. CTP transport, encoded by RIM2 [YBR192W].
- 2 H+ [cytoplasm] + CTP [cytoplasm] + CMP [mitochondrion] + 9.09218e-07 YBR192W [cytoplasm] → 2 H+ [mitochondrion] + CMP [cytoplasm] + CTP [mitochondrion]. CTP/CMP antiport, encoded by RIM2 [YBR192W].
- H+ [extracellular] + cytidine [extracellular] + 2.64912e-05 YAL022C [cytoplasm] → H+ [cytoplasm] + cytidine [cytoplasm]. cytidine transport, encoded by FUN26 [YAL022C].
- H+ [extracellular] + cytosine [extracellular] + 1.80206e-05 YER056C [cytoplasm] → H+ [cytoplasm] + cytosine [cytoplasm]. cytosine transport, encoded by FCY2 [YER056C].
- H+ [extracellular] + cytosine [extracellular] + 4.30621e-06 YER060W [cytoplasm] → H+ [cytoplasm] + cytosine [cytoplasm]. cytosine transport, encoded by FCY21 [YER060W].
- H+ [extracellular] + cytosine [extracellular] + 1.00103e-05 YER060W-A [cytoplasm] → H+ [cytoplasm] + cytosine [cytoplasm]. cytosine transport, encoded by FCY22 [YER060W-A].
- H+ [extracellular] + cytosine [extracellular] + 0.000465222 YGL186C [cytoplasm] → H+ [cytoplasm] + cytosine [cytoplasm]. cytosine transport, encoded by TPN1 [YGL186C].
- H+ [extracellular] + D-galactose [extracellular] + 1.00054e-05 YDR536W [cytoplasm] → H+ [cytoplasm] + D-galactose [cytoplasm]. D-galactose transport, encoded by STL1 [YDR536W].
- D-galactose [cytoplasm] + 1.61361e-05 YBR241C [cytoplasm] → D-galactose [vacuole]. Probable metabolite transport protein YBR241C, encoded by VVS1 [YBR241C].
- D-galactose [vacuole] + 1.40862e-05 YBR241C [cytoplasm] → D-galactose [cytoplasm]. Probable metabolite transport protein YBR241C, encoded by VVS1 [YBR241C].
- D-galactose [cytoplasm] + 6.65671e-05 YGL104C [cytoplasm] → D-galactose [vacuole]. Probable metabolite transport protein YBR241C, encoded by VPS73 [YGL104C].
- D-galactose [vacuole] + 1.54499e-05 YGL104C [cytoplasm] → D-galactose [cytoplasm]. Probable metabolite transport protein YBR241C, encoded by VPS73 [YGL104C].
- H+ [extracellular] + D-galactose [extracellular] + 0.000318615 YFL011W [cytoplasm] → H+ [cytoplasm] + D-galactose [cytoplasm]. D-galactose transport, encoded by HXT10 [YFL011W].
- H+ [extracellular] + D-galactose [extracellular] + 2.31253e-05 YJL219W [cytoplasm] → H+ [cytoplasm] + D-galactose [cytoplasm]. D-galactose transport, encoded by HXT9 [YJL219W].
- H+ [extracellular] + D-galactose [extracellular] + 9.64089e-05 YLR081W [cytoplasm] → H+ [cytoplasm] + D-galactose [cytoplasm]. D-galactose transport, encoded by GAL2 [YLR081W].
- H+ [extracellular] + D-galactose [extracellular] + 1.01347e-05 YNL318C [cytoplasm] → H+ [cytoplasm] + D-galactose [cytoplasm]. D-galactose transport, encoded by HXT14 [YNL318C].
- H+ [extracellular] + D-galactose [extracellular] + 8.27109e-05 YOL156W [cytoplasm] → H+ [cytoplasm] + D-galactose [cytoplasm]. D-galactose transport, encoded by HXT11 [YOL156W].
- H+ [extracellular] + D-mannose [extracellular] + 5.57521e-06 YDL245C [cytoplasm] → H+ [cytoplasm] + D-mannose [cytoplasm]. D-mannose transport, encoded by HXT15 [YDL245C].
- H+ [extracellular] + D-mannose [extracellular] + 0.000541562 YDR342C [cytoplasm] → H+ [cytoplasm] + D-mannose [cytoplasm]. D-mannose transport, encoded by HXT7 [YDR342C].
- H+ [extracellular] + D-mannose [extracellular] + 0.000496736 YDR343C [cytoplasm] → H+ [cytoplasm] + D-mannose [cytoplasm]. D-mannose transport, encoded by HXT6 [YDR343C].
- H+ [extracellular] + D-mannose [extracellular] + 4.11962e-05 YDR345C [cytoplasm] → H+ [cytoplasm] + D-mannose [cytoplasm]. D-mannose transport, encoded by HXT3 [YDR345C].
- H+ [extracellular] + D-mannose [extracellular] + 0.000240458 YEL069C [cytoplasm] → H+ [cytoplasm] + D-mannose [cytoplasm]. D-mannose transport, encoded by HXT13 [YEL069C].
- H+ [extracellular] + D-mannose [extracellular] + 0.000378964 YFL011W [cytoplasm] → H+ [cytoplasm] + D-mannose [cytoplasm]. D-mannose transport, encoded by HXT10 [YFL011W].
- H+ [extracellular] + D-mannose [extracellular] + 3.06237e-05 YHR092C [cytoplasm] → H+ [cytoplasm] + D-mannose [cytoplasm]. D-mannose transport, encoded by HXT4 [YHR092C].
- H+ [extracellular] + D-mannose [extracellular] + 0.000146351 YHR094C [cytoplasm] → H+ [cytoplasm] + D-mannose [cytoplasm]. D-mannose transport, encoded by HXT1 [YHR094C].
- H+ [extracellular] + D-mannose [extracellular] + 1.18737e-05 YHR096C [cytoplasm] → H+ [cytoplasm] + D-mannose [cytoplasm]. D-mannose transport, encoded by HXT5 [YHR096C].
- H+ [extracellular] + D-mannose [extracellular] + 0.000246599 YJL214W [cytoplasm] → H+ [cytoplasm] + D-mannose [cytoplasm]. D-mannose transport, encoded by HXT8 [YJL214W].
- H+ [extracellular] + D-mannose [extracellular] + 0.000512469 YJL219W [cytoplasm] → H+ [cytoplasm] + D-mannose [cytoplasm]. D-mannose transport, encoded by HXT9 [YJL219W].
- H+ [extracellular] + D-mannose [extracellular] + 4.51257e-05 YJR158W [cytoplasm] → H+ [cytoplasm] + D-mannose [cytoplasm]. D-mannose transport, encoded by HXT16 [YJR158W].
- H+ [extracellular] + D-mannose [extracellular] + 0.000160734 YMR011W [cytoplasm] → H+ [cytoplasm] + D-mannose [cytoplasm]. D-mannose transport, encoded by HXT2 [YMR011W].
- H+ [extracellular] + D-mannose [extracellular] + 5.18713e-05 YNR072W [cytoplasm] → H+ [cytoplasm] + D-mannose [cytoplasm]. D-mannose transport, encoded by HXT17 [YNR072W].
- H+ [extracellular] + D-mannose [extracellular] + 1.94988e-05 YOL156W [cytoplasm] → H+ [cytoplasm] + D-mannose [cytoplasm]. D-mannose transport, encoded by HXT11 [YOL156W].
- FADH2 [mitochondrion] + 2.30845e-06 YIL134W [cytoplasm] → FADH2 [cytoplasm]. fadH2 transport, encoded by FLX1 [YIL134W].
- folate [extracellular] ⇌ folate [cytoplasm]. folic acid transport, no gene assigned.
- glutathione [extracellular] + 6.72704e-05 YJL212C [cytoplasm] → glutathione [cytoplasm]. glutathione transport, encoded by OPT1 [YJL212C].
- H2O [cytoplasm] + ATP [cytoplasm] + glutathione [cytoplasm] + 1.19493e-05 YDR135C [cytoplasm] → H+ [cytoplasm] + phosphate [cytoplasm] + ADP [cytoplasm] + glutathione [vacuole]. reduced glutathione via ABC system, encoded by YCF1 [YDR135C].
- glutathione [vacuole] + 1.61673e-05 YDR135C [cytoplasm] → glutathione [cytoplasm]. glutathione transport, encoded by YCF1 [YDR135C].
- glutathione [cytoplasm] + 3.29026e-05 YDR135C [cytoplasm] → glutathione [vacuole]. glutathione transport, encoded by YCF1 [YDR135C].
- glutathione [vacuole] + 4.63933e-05 YLL015W [cytoplasm] → glutathione [cytoplasm]. glutathione transport, encoded by BPT1 [YLL015W].
- glutathione [cytoplasm] + 8.18076e-06 YLL015W [cytoplasm] → glutathione [vacuole]. glutathione transport, encoded by BPT1 [YLL015W].
- glutathione [cytoplasm] ⇌ glutathione [endoplasmic reticulum]. glutathione transport, no gene assigned.
- RX [endoplasmic reticulum] + glutathione [endoplasmic reticulum] + 3.36167e-06 YIR038C [cytoplasm] → HX [endoplasmic reticulum] + R-S-glutathione [endoplasmic reticulum]. Glutathione S-transferase 1 (EC 2.5.1.18) (GST-I), encoded by GTT1 [YIR038C].
- HX [endoplasmic reticulum] + R-S-glutathione [endoplasmic reticulum] + 1.00205e-05 YIR038C [cytoplasm] → RX [endoplasmic reticulum] + glutathione [endoplasmic reticulum]. Glutathione S-transferase 1 (EC 2.5.1.18) (GST-I), encoded by GTT1 [YIR038C].
- glycogen [cytoplasm] → glycogen [vacuole]. glycogen vacuolar 'transport' via autophagy, no gene assigned.
- H2O [vacuole] + glycogen [vacuole] + 5.20873e-06 YIL099W [cytoplasm] → D-glucose [vacuole]. glucan 1,4-alpha-glucosidase, vacuole, encoded by SGA1 [YIL099W].
- H+ [cytoplasm] + GDP [mitochondrion] + GTP [cytoplasm] + 4.42908e-05 YDL198C [cytoplasm] → H+ [mitochondrion] + GTP [mitochondrion] + GDP [cytoplasm]. GTP/GDP translocase, encoded by GGC1 [YDL198C].
- H+ [extracellular] + myo-inositol [extracellular] + 2.63106e-05 YDR497C [cytoplasm] → H+ [cytoplasm] + myo-inositol [cytoplasm]. inositol transport, encoded by ITR1 [YDR497C].
- myo-inositol [cytoplasm] ⇌ myo-inositol [endoplasmic reticulum membrane]. myo-inositol transport, cytoplasm-ER membrane, no gene assigned.

Subsystem: Transport